8-oxo-(d)GTP detoxification I in an organism or community that the file does not name
Subsystem of LF82 (PaulineGHG/aucomana), a genome-scale metabolic model of an organism or community that the file does not name. It holds 4 reactions and 1 gene.

1. RXN-11409
   GTP + 2 hydroxyl radical → H2O + 8-oxo-GTP  (cytosol)

2. RXN-11397
   8-oxo-GTP + H2O → 8-oxo-GMP + H+ + diphosphate  (cytosol)
   Genes: LF82_1429

3. RXN-11410
   dGTP + 2 hydroxyl radical → 8-oxo-dGTP + H2O  (cytosol)

4. 8-oxo-dGTP diphosphohydrolase
   8-oxo-dGTP + H2O → H+ + 8-oxo-dGMP + diphosphate  (cytosol)
   Genes: LF82_1429